Exchange and demand reactions in an organism or community that the file does not name
Subsystem of 100 (emmaatlls/git_repository_emma), a genome-scale metabolic model of an organism or community that the file does not name. It holds 14 reactions.

Boundary reactions, extracellular space, both ways: Trans 4 Hydroxy L proline; L-Fucose; D-Malate; Melibiose; Propanoyl phosphate; Salicylate; Alpha,alpha'-Trehalose 6-phosphate.
Boundary reactions, cytosol, leaves the system: 5'-deoxyribose; P-Cresol; 4-Hydroxy-benzyl alcohol; Aminoacetaldehyde; S-Adenosyl-4-methylthio-2-oxobutanoate; Heme O C49H56FeN4O5; Molybdate.